# Cardiolipin Biosynthesis CL(16:0/22:5(4Z,7Z,10Z,13Z,16Z)/22:5(4Z,7Z,10Z,13Z,16Z)/20:3(11Z,14Z,17Z)) (SMP0207959)

Organism: Homo sapiens
Category: Metabolite Pathway / Metabolic

## Summary
Cardiolipin (CL) is an important component of the inner mitochondrial membrane where it constitutes about 20% of the total lipid composition. It is essential for the optimal function of numerous enzymes that are involved in mitochondrial energy metabolism (Wikipedia). Cardiolipin biosynthesis occurs mainly in the mitochondria, but there also exists an alternative synthesis route for CDP-diacylglycerol that takes place in the endoplasmic reticulum. This second route may supplement this pathway. All membrane-localized enzymes are coloured dark green in the image. First, dihydroxyacetone phosphate (or glycerone phosphate) from glycolysis is used by the cytosolic enzyme glycerol-3-phosphate dehydrogenase [NAD(+)] to synthesize sn-glycerol 3-phosphate. Second, the mitochondrial outer membrane enzyme glycerol-3-phosphate acyltransferase esterifies an acyl-group to the sn-1 position of sn-glycerol 3-phosphate to form 1-acyl-sn-glycerol 3-phosphate (lysophosphatidic acid or LPA). Third, the enzyme 1-acyl-sn-glycerol-3-phosphate acyltransferase converts LPA into phosphatidic acid (PA or 1,2-diacyl-sn-glycerol 3-phosphate) by esterifying an acyl-group to the sn-2 position of the glycerol backbone. PA is then transferred to the inner mitochondrial membrane to continue cardiolipin synthesis. Fourth, magnesium-dependent phosphatidate cytidylyltransferase catalyzes the conversion of PA into CDP-diacylglycerol. Fifth, CDP-diacylglycerol--glycerol-3-phosphate 3-phosphatidyltransferase synthesizes phosphatidylglycerophosphate (PGP). Sixth, phosphatidylglycerophosphatase and protein-tyrosine phosphatase dephosphorylates PGP to form phosphatidylglycerol (PG). Last, cardiolipin synthase catalyzes the synthesis of cardiolipin by transferring a phosphatidyl group from a second CDP-diacylglycerol to PG. It requires a divalent metal cation cofactor.

## Reactions among these elements
1. Dihydroxyacetone phosphate + NADH => Glycerol 3-phosphate + NAD; catalysed by Glycerol-3-phosphate dehydrogenase [NAD(+)], cytoplasmic (GPD1)
2. LysoPA(16:0/0:0) + Osbondoyl-CoA => PA(16:0/22:5(4Z,7Z,10Z,13Z,16Z)) + Coenzyme A; catalysed by 1-Acyl-sn-glycerol-3-phosphate acyltransferase epsilon (AGPAT5)
3. Cytidine triphosphate + PA(16:0/22:5(4Z,7Z,10Z,13Z,16Z)) => Pyrophosphate + CDP-DG(16:0/22:5(4Z,7Z,10Z,13Z,16Z)); catalysed by Phosphatidate cytidylyltransferase 2 (CDS2)
4. CDP-DG(16:0/22:5(4Z,7Z,10Z,13Z,16Z)) + Glycerol 3-phosphate => PGP(16:0/22:5(4Z,7Z,10Z,13Z,16Z)) + Cytidine monophosphate; catalysed by CDP-diacylglycerol--glycerol-3-phosphate 3-phosphatidyltransferase, mitochondrial (PGS1)

## Proteins
Glycerol-3-phosphate dehydrogenase [NAD(+)], cytoplasmic (GPD1, P21695); 1-Acyl-sn-glycerol-3-phosphate acyltransferase epsilon (AGPAT5, Q9NUQ2); Phosphatidate cytidylyltransferase 2 (CDS2, O95674); CDP-diacylglycerol--glycerol-3-phosphate 3-phosphatidyltransferase, mitochondrial (PGS1, Q32NB8); Phosphatidylglycerophosphatase and protein-tyrosine phosphatase 1 (PTPMT1, Q8WUK0); Cardiolipin synthase (CRLS1, Q9UJA2); Glycerol-3-phosphate acyltransferase

## Genes in the diagram
GPAM

## Metabolites
CDP-DG(16:0/22:5(4Z,7Z,10Z,13Z,16Z)); Coenzyme A; Cytidine monophosphate; Cytidine triphosphate; Dihydroxyacetone phosphate; Glycerol 3-phosphate; Hydrogen Ion; LysoPA(16:0/0:0); NAD; NADH; Osbondoyl-CoA; PA(16:0/22:5(4Z,7Z,10Z,13Z,16Z)); PG(16:0/16:0); PGP(16:0/22:5(4Z,7Z,10Z,13Z,16Z)); Phosphate; Pyrophosphate; Water

## References
PMID 16678169, PMID 21173190, PMID 22409430, PMID 16460752, PMID 24549054, PMID 7772607, PMID 14702039, PMID 17974005